A KEGG organism pathway
Organism: Aliarcobacter butzleri ED-1 (Prokaryotes > Bacteria > Campylobacterota > Aliarcobacter)
Derived from the reference map by orthology, which does not show that the pathway is active here.

[Reactions]
  Malonyl-CoA + Acyl-carrier protein => Malonyl-[acyl-carrier protein]. Malonyl-CoA + Acyl-carrier protein <=> CoA + Malonyl-[acyl-carrier protein] (R01626, EC 2.3.1.39). Catalysed by [acyl-carrier-protein] S-malonyltransferase: ABED_1471.
  Apo-[acyl-carrier protein] => Acyl-carrier protein. CoA + Apo-[acyl-carrier protein] <=> Adenosine 3',5'-bisphosphate + Acyl-carrier protein (R01625, EC 2.7.8.7). Catalysed by holo-[acyl-carrier protein] synthase: ABED_0202.

[Other genes on the map]
  ABED_1864: acyl carrier protein [K02078]

Name of this pathway: Mycolic acid biosynthesis - Aliarcobacter butzleri ED-1
KEGG pathway abt00074
Class: Metabolism > Lipid metabolism
